# Inositol phosphate metabolism - Kitasatospora sp. CMC57
KEGG pathway kic00562
Organism: Kitasatospora sp. CMC57 (Prokaryotes > Bacteria > Actinomycetota > Kitasatospora)
Projected from a reference pathway through KEGG orthologs, so not all of it need apply to this organism.
Only part of this genome's gene assignments is listed here.
Class: Metabolism > Carbohydrate metabolism

## Reactions
- 1-Phosphatidyl-D-myo-inositol => Inositol 1-phosphate. 1-Phosphatidyl-D-myo-inositol + H2O <=> Inositol 1-phosphate + 1,2-Diacyl-sn-glycerol (R03332, EC 3.1.4.3). Catalysed by phospholipase C: KCMC57_up06640.
- 3-Oxopropanoate => Acetyl-CoA. 3-Oxopropanoate + CoA + NAD+ <=> Acetyl-CoA + CO2 + NADH + H+ (R00705, EC 1.2.1.18, 1.2.1.27). Catalysed by malonate-semialdehyde dehydrogenase (acetylating) / methylmalonate-semialdehyde dehydrogenase: KCMC57_up21960.
- 3-Oxopropanoate => Acetyl-CoA. 3-Oxopropanoate + CoA + NADP+ <=> Acetyl-CoA + CO2 + NADPH + H+ (R00706, EC 1.2.1.18). Catalysed by malonate-semialdehyde dehydrogenase (acetylating) / methylmalonate-semialdehyde dehydrogenase: KCMC57_up21960.
- Glycerone phosphate => D-Glyceraldehyde 3-phosphate. D-Glyceraldehyde 3-phosphate <=> Glycerone phosphate (R01015, EC 5.3.1.1). Catalysed by triosephosphate isomerase (TIM): tpiA (KCMC57_up19220).
